One subsystem of iCV785 (rpazuki/Organisms-Of-Interest), a genome-scale metabolic model of an organism or community that the file does not name: 8 reactions and 5 genes.

- 4-Hydroxybenzoate + all-trans-hexaprenyl diphosphate -> 3-hexaprenyl-4-hydroxybenzoate + diphosphate in the cytosol. RXN-9003 (EC 2.5.1.39), encoded by Rhimi1_1_196204.
- 3-hexaprenyl-4-hydroxybenzoate + oxygen + 2 H+ -> 3-hexaprenyl-4,5-dihydroxybenzoate + H2O in the cytosol. RXN3O-58, no gene assigned.
- 3-hexaprenyl-4,5-dihydroxybenzoate + S-adenosyl-L-methionine -> 3-hexaprenyl-4-hydroxy-5-methoxybenzoate + S-adenosyl-L-homocysteine + H+ in the cytosol. 2.1.1.114-RXN, encoded by Rhimi1_1_291549.
- 3-hexaprenyl-4-hydroxy-5-methoxybenzoate + H+ -> 2-hexaprenyl-6-methoxyphenol + CO2 in the cytosol. RXN3O-73, no gene assigned.
- 2-hexaprenyl-6-methoxyphenol + oxygen + 2 H+ -> 2-hexaprenyl-6-methoxy-1,4-benzoquinol + H2O in the cytosol. RXN3O-12 (EC 1.14.13.-), encoded by Rhimi1_1_285596.
- 2-hexaprenyl-6-methoxy-1,4-benzoquinol + S-adenosyl-L-methionine -> 2-hexaprenyl-3-methyl-6-methoxy-1,4-benzoquinol + S-adenosyl-L-homocysteine + H+ in the cytosol. RXN3O-54 (EC 2.1.1.-), encoded by Rhimi1_1_235552.
- 2-hexaprenyl-3-methyl-6-methoxy-1,4-benzoquinol + oxygen + 2 H+ -> 2-hexaprenyl-3-methyl-5-hydroxy-6-methoxy-1,4-benzoquinol + H2O in the cytosol. RXN3O-75 (EC 1.13.-.-), encoded by Rhimi1_1_208493.
- 2-hexaprenyl-3-methyl-5-hydroxy-6-methoxy-1,4-benzoquinol + S-adenosyl-L-methionine -> S-adenosyl-L-homocysteine + H+ + ubiquinol-6 in the cytosol. RXN3O-102 (EC 2.1.1.-), encoded by Rhimi1_1_291549.

Genes: Rhimi1_1_291549, Rhimi1_1_196204, Rhimi1_1_285596, Rhimi1_1_235552, Rhimi1_1_208493

Subsystem: ubiquinol-6 biosynthesis from 4-hydroxybenzoate (eukaryotic)